Degradation of aromatic compounds - Vulpes lagopus (Arctic fox)
KEGG pathway vlg01220
Organism: Vulpes lagopus (Arctic fox) (Eukaryotes > Animals > Mammals > Carnivora)
The steps and any description are KEGG's general ones. This genome's genes are matched to them by orthology.
Class: Pathway map

Reactions:
- epsilon-Caprolactone => 6-Hydroxyhexanoic acid. epsilon-Caprolactone + H2O <=> 6-Hydroxyhexanoic acid (R03751, EC 3.1.1.17). Catalysed by gluconolactonase: RGN (121483139).
- 6-Hydroxyhexanoic acid => Adipate semialdehyde. 6-Hydroxyhexanoic acid + NADP+ <=> Adipate semialdehyde + NADPH + H+ (R05231, EC 1.1.1.2). Catalysed by alcohol dehydrogenase (NADP+): 121475601, AKR1A1 (121481539).
- 1-Hydroxymethylnaphthalene => 1-Naphthaldehyde. 1-Hydroxymethylnaphthalene + NAD+ <=> 1-Naphthaldehyde + NADH + H+ (R06917, EC 1.1.1.1). Catalysed by S-(hydroxymethyl)glutathione dehydrogenase / alcohol dehydrogenase: 121478154, 121479114, 121493036.
- (2-Naphthyl)methanol => 2-Naphthaldehyde. (2-Naphthyl)methanol + NAD+ <=> 2-Naphthaldehyde + NADH + H+ (R06927, EC 1.1.1.1). Catalysed by S-(hydroxymethyl)glutathione dehydrogenase / alcohol dehydrogenase: 121478154, 121479114, 121493036.
